A KEGG organism pathway
Organism: Legionella pneumophila subsp. pneumophila Lorraine (serogroup 1) (Prokaryotes > Bacteria > other Gammaproteobacteria > Legionella)
Genes are placed on KEGG's reference pathway by orthology. The organism may not use every step.

Reaction sequence 1
1) D-Fructose 6-phosphate <=> D-Mannose 6-phosphate. D-Mannose 6-phosphate <=> D-Fructose 6-phosphate (R00772, EC 5.3.1.8). Catalysed by mannose-1-phosphate guanylyltransferase / mannose-6-phosphate isomerase: cpsB (LPO_3192).
2) D-Mannose 6-phosphate <=> D-Mannose 1-phosphate (R01818, EC 5.4.2.8). Catalysed by phosphomannomutase / phosphoglucomutase: algC (LPO_2675).
3) D-Mannose 1-phosphate => GDP-mannose. GTP + D-Mannose 1-phosphate <=> Diphosphate + GDP-mannose (R00885, EC 2.7.7.13). Catalysed by mannose-1-phosphate guanylyltransferase / mannose-6-phosphate isomerase: cpsB.

Further reactions
* D-Fructose 6-phosphate => D-Fructose 1,6-bisphosphate. ATP + D-Fructose 6-phosphate <=> ADP + D-Fructose 1,6-bisphosphate (R00756, EC 2.7.1.11). Catalysed by ATP-dependent phosphofructokinase / diphosphate-dependent phosphofructokinase: pfp (LPO_1989).
* D-Fructose 6-phosphate <=> D-Fructose 1,6-bisphosphate. Diphosphate + D-Fructose 6-phosphate <=> Orthophosphate + D-Fructose 1,6-bisphosphate (R00764, EC 2.7.1.90). Catalysed by ATP-dependent phosphofructokinase / diphosphate-dependent phosphofructokinase: pfp.
* D-Fructose 1,6-bisphosphate <=> D-Glyceraldehyde 3-phosphate. D-Fructose 1,6-bisphosphate <=> Glycerone phosphate + D-Glyceraldehyde 3-phosphate (R01068, EC 4.1.2.13). Catalysed by fructose-bisphosphate aldolase, class I: alf (LPO_0537).
* D-Glyceraldehyde 3-phosphate <=> Glycerone phosphate (R01015, EC 5.3.1.1). Catalysed by triosephosphate isomerase (TIM): tpi (LPO_3082).
* D-Fructose 1-phosphate <=> Glycerone phosphate + D-Glyceraldehyde (R02568, EC 4.1.2.13). Catalysed by fructose-bisphosphate aldolase, class I: alf.

The pathway described above: Fructose and mannose metabolism - Legionella pneumophila subsp. pneumophila Lorraine (serogroup 1)
KEGG pathway lpo00051
Class: Metabolism > Carbohydrate metabolism

Modules complete in this genome
* GDP-Man biosynthesis, Fru-6P => GDP-Man (M01000)
